BIGb0393 (Mvgnu/glyclact): Xenobiotic tolerance
Organism: an organism or community that the file does not name
11 reactions and 8 genes.
The model file names no subsystems; reactions are grouped by the subsystem or pathway that their identifiers have in BiGG, VMH, KEGG or MetaCyc, so a group may be only a fragment of its pathway.

1. TNT nitroreductase 4 Hydroxylamino 2 6 dinitrotoluene
   H+ + 2 NADPH + 2 4 6 Trinitrotoluene => 4 Hydroxylamino 2 6 dinitrotoluene + H2O + 2 NADP+  (cytosol)
   Genes: MLEJPJDI_00286 or MLEJPJDI_03777 or MLEJPJDI_04213 or MLEJPJDI_04539

2. 2 4 6 dinitrotoluene meisenheimer dihydrideTNT derived hydroxylamines condensation
   4 Hydroxylamino 2 6 dinitrotoluene + 2 4 6 trinitrotoluene Meisenheimer dihydride complex => N N bis 3 5 dinitrotolyl amine + H2O + Nitrite  (cytosol)
   Genes: none (spontaneous)

3. N N bis 3 5 dinitrotolyl  amine extrusion pump
   N N bis 3 5 dinitrotolyl amine [cytosol] + H+ [periplasm] => N N bis 3 5 dinitrotolyl amine [extracellular space] + H+ [cytosol]
   Genes: MLEJPJDI_03338 and MLEJPJDI_03828 and MLEJPJDI_03829

4. TNT nitroreductase 4 Hydroxylamino 2 6 dinitrotoluene
   H+ + 2 NADH + 2 4 6 Trinitrotoluene => 4 Hydroxylamino 2 6 dinitrotoluene + H2O + 2 NAD+  (cytosol)
   Genes: MLEJPJDI_04539 or MLEJPJDI_04801

5. TNT nitroreductase 2 Hydroxylamino 4 6 dinitrotoluene
   H+ + 2 NADPH + 2 4 6 Trinitrotoluene => 2 Hydroxylamino 4 6 dinitrotoluene + H2O + 2 NADP+  (cytosol)
   Genes: MLEJPJDI_00286 or MLEJPJDI_03777 or MLEJPJDI_04213 or MLEJPJDI_04539

6. 2 4 6 dinitrotoluene meisenheimer dihydrideTNT derived hydroxylamines condensation
   2 Hydroxylamino 4 6 dinitrotoluene + 2 4 6 trinitrotoluene Meisenheimer dihydride complex => N 2 methyl 3 5 dinitrophenyl 4 methyl 3 5 dinitroaniline + H2O + Nitrite  (cytosol)
   Genes: none (spontaneous)

7. N  2 methyl 3 5 dinitrophenyl  4 methyl 3 5 dinitroaniline extrusion pump
   N 2 methyl 3 5 dinitrophenyl 4 methyl 3 5 dinitroaniline [cytosol] + H+ [periplasm] => N 2 methyl 3 5 dinitrophenyl 4 methyl 3 5 dinitroaniline [extracellular space] + H+ [cytosol]
   Genes: MLEJPJDI_03338 and MLEJPJDI_03828 and MLEJPJDI_03829

8. TNT nitroreductase 2 Hydroxylamino 4 6 dinitrotoluene
   H+ + 2 NADH + 2 4 6 Trinitrotoluene => 2 Hydroxylamino 4 6 dinitrotoluene + H2O + 2 NAD+  (cytosol)
   Genes: MLEJPJDI_04539

9. TNT nitroreductase Meisenheimer monohydride complex forming
   H+ + NADPH + 2 2 4 6 Trinitrotoluene => NADP+ + 2 2 4 6 Trinitrotoluene Meisenheimer monohydride complex  (cytosol)
   Genes: MLEJPJDI_00286

10. TNT nitroreductase Meisenheimer dihydride complex forming
   H+ + NADPH + 2 2 4 6 Trinitrotoluene Meisenheimer monohydride complex => NADP+ + 2 2 4 6 trinitrotoluene Meisenheimer dihydride complex  (cytosol)
   Genes: MLEJPJDI_00286

11. 2 4 6 trinitrotoluene extrusion pump
   H+ [periplasm] + 2 4 6 Trinitrotoluene [cytosol] => H+ [cytosol] + 2 4 6 Trinitrotoluene [extracellular space]
   Genes: MLEJPJDI_03338 and MLEJPJDI_03828 and MLEJPJDI_03829